Thiamine metabolism in Gluconacetobacter diazotrophicus (strain ATCC 49037 / DSM 5601 / PAl5)
Subsystem of Path2Models BMID000000142599, a genome-scale metabolic model of Gluconacetobacter diazotrophicus (strain ATCC 49037 / DSM 5601 / PAl5). It holds 12 reactions and 16 genes.
The model assigns no subsystems; reactions are grouped by the KEGG pathway of their KEGG reaction, so a group may be only a fragment of its pathway. Arrows are two-way because the pipeline did not curate directions.

reaction | equation | compartment | EC | gene rule | PMID
Thiamin hydrolase | H2O + Thiamine <-> H(+) + 4-amino-5-hydroxymethyl-2-methylpyrimidine + 5-(2-hydroxyethyl)-4-methylthiazole | intracellular | 3.5.99.2 | GDIA_RS02060 [Gdia_0406] | -
R03472 | 4-amino-5-hydroxymethyl-2-methylpyrimidine <-> 5-amino-1-(5-phosphonato-D-ribosyl)imidazol-3-ium | intracellular | - | thiC [Gdia_1390] | -
ATP:4-amino-5-hydroxymethyl-2-methylpyrimidine 5-phosphotransferase | H(+) + ADP + 4-amino-2-methyl-5-phosphonatomethylpyrimidine(2-) <-> ATP + 4-amino-5-hydroxymethyl-2-methylpyrimidine | intracellular | 2.7.1.49 | thiD [Gdia_1204] | -
ATP:4-methyl-5-(2-hydroxyethyl)-thiazole 2-phosphotransferase | H(+) + ADP + 4-methyl-5-(2-phosphonatooxyethyl)thiazole(2-) <-> ATP + 5-(2-hydroxyethyl)-4-methylthiazole | intracellular | 2.7.1.50 | - | -
glycine oxidase | 2-iminoacetate <-> glycine | intracellular | 1.4.3.19 | thiO [Gdia_0009] | -
L-cysteine:[ThiI] sulfurtransferase | L-cysteine zwitterion + [Enzyme]-cysteine <-> L-alanine zwitterion + [Enzyme]-S-sulfanylcysteine | intracellular | 2.8.1.7 | GDIA_RS03025 [Gdia_0616] or GDIA_RS03030 [Gdia_0617] or nifS [Gdia_1558] or GDIA_RS16630 [Gdia_3312] | -
ATP:4-amino-2-methyl-5-phosphomethylpyrimidine phosphotransferase | 2-Methyl-4-amino-5-hydroxymethylpyrimidine diphosphate + ADP <-> ATP + 4-amino-2-methyl-5-phosphonatomethylpyrimidine(2-) | intracellular | 2.7.4.7 | thiD [Gdia_1204] | -
2-methyl-4-amino-5-hydroxymethylpyrimidine-diphosphate:4-methyl-5-(2-phosphoethyl)-thiazole 2-methyl-4-aminopyridine-5-methenyltransferase | H(+) + 2-Methyl-4-amino-5-hydroxymethylpyrimidine diphosphate + 4-methyl-5-(2-phosphonatooxyethyl)thiazole(2-) <-> diphosphate(3-) + thiamine(1+) monophosphate(2-) | intracellular | 2.5.1.3 | GDIA_RS00065 [Gdia_0012] or GDIA_RS07465 [Gdia_1495] or MetaCyc_GJPS_518_MONOMER or MetaCyc_GJPS_1815_MONOMER | -
ATP:thiamin-phosphate phosphotransferase | ATP + thiamine(1+) monophosphate(2-) <-> ADP + Thiamine diphosphate | intracellular | 2.7.4.16 | thiL [Gdia_3537] or MetaCyc_GJPS_1789_MONOMER | -
Thiamin diphosphate phosphohydrolase | H2O + Thiamine diphosphate <-> H(+) + thiamine(1+) monophosphate(2-) + phosphate | intracellular | 3.6.1.15 | thiL [Gdia_3537] | -
1-Deoxy-D-xylulose-5-phosphate pyruvate-lyase (carboxylating) | H(+) + pyruvate + D-glyceraldehyde 3-phosphate <-> CO(2) + 1-deoxy-D-xylulose 5-phosphate(2-) | intracellular | 2.2.1.7 | dxs [Gdia_0087] or dxs [Gdia_1289] or MetaCyc_GJPS_1894_MONOMER | -
2-(2-carboxy-4-methylthiazol-5-yl)ethyl phosphate isomerase | 2-(2-carboxy-4-methylthiazol-5-yl)ethyl phosphate <-> (R,Z)- 2-(2-carboxy-4-methylthiazol-5(2H)-ylidene)ethyl phosphate | intracellular | 5.3.99.10 | - | -